Glycolysis / Gluconeogenesis in an organism or community that the file does not name
Subsystem of ModelinRefCondition_lac_D (SystemsBioinformatics/cbmpy), a genome-scale metabolic model of an organism or community that the file does not name. It holds 22 reactions.
The model file names no subsystems; reactions are grouped by the subsystem or pathway that their identifiers have in BiGG, VMH, KEGG or MetaCyc, so a group may be only a fragment of its pathway.

- ATP + D-Glucose => ADP + H+ + D-Glucose 6-phosphate in the cytosol. Glucokinase, no gene assigned.
- D-Glycerate 2-phosphate <=> H2O + Phosphoenolpyruvate in the cytosol. enolase (EC 4.2.1.11), no gene assigned.
- ADP + H+ + Phosphoenolpyruvate => ATP + Pyruvate in the cytosol. pyruvate kinase (EC 2.7.1.40), no gene assigned.
- NAD+ + CoA + Pyruvate => NADH + CO2 + Acetyl-CoA in the cytosol. pyruvate dehydrogenase (EC 1.2.1, 1.2.1.51, 1.2.4.1), no gene assigned.
- ATP + H2O + Pyruvate => 2 H+ + Phosphate + AMP + Phosphoenolpyruvate in the cytosol. phosphoenolpyruvate synthase (EC 2.7.9.2), no gene assigned.
- CoA + Pyruvate + 2 Oxidized ferredoxin => H+ + CO2 + Acetyl-CoA + 2 Reduced ferredoxin in the cytosol. Pyruvate-ferredoxin oxidoreductase (EC 1.2.7.1, 1.2.7.11), no gene assigned.
- D-Glycerate 2-phosphate <=> 3-Phospho-D-glycerate in the cytosol. phosphoglycerate mutase (EC 5.4.2.1, 5.4.2.11, 5.4.2.12), no gene assigned.
- ATP + 3-Phospho-D-glycerate <=> ADP + 3-Phospho-D-glyceroyl phosphate in the cytosol. phosphoglycerate kinase (EC 2.7.2.3), no gene assigned.
- H+ + NADPH + 3-Phospho-D-glyceroyl phosphate => NADP+ + Phosphate + Glyceraldehyde 3-phosphate in the cytosol. glyceraldehyde-3-phosphate dehydrogenase (NAD(P)+) (phosphorylating) (EC 1.2.1.13, 1.2.1.59), no gene assigned.
- Dihydroxyacetone phosphate <=> Glyceraldehyde 3-phosphate in the cytosol. triose-phosphate isomerase (EC 5.3.1.1), no gene assigned.
- D-Fructose 1,6-bisphosphate <=> Glyceraldehyde 3-phosphate + Dihydroxyacetone phosphate in the cytosol. fructose-bisphosphate aldolase (EC 4.1.2.13), no gene assigned.
- 3-Phospho-D-glyceroyl phosphate <=> H+ + 2,3-Disphospho-D-glycerate in the cytosol. Diphosphoglyceromutase (EC 5.4.2.4), no gene assigned.
- ATP + D-Glucose => ADP + D-Glucose 6-phosphate + H+ in the cytosol. hexokinase (D-glucose_ATP) (EC 2.7.1.1, 2.7.1.2), no gene assigned.
- D-Glucose 6-phosphate <=> D-Fructose 6-phosphate in the cytosol. Glucose-6-phosphate isomerase (EC 5.3.1.9), no gene assigned.
- ATP + D-Fructose 6-phosphate => ADP + H+ + D-Fructose 1,6-bisphosphate in the cytosol. Phosphofructokinase (EC 2.7.1.11), no gene assigned.
- H2O + D-Fructose 1,6-bisphosphate => Phosphate + D-Fructose 6-phosphate in the cytosol. fructose-bisphosphatase (EC 3.1.3.11), no gene assigned.
- NADP+ + Ethanol <=> H+ + NADPH + Acetaldehyde in the cytosol. alcohol dehydrogenase (ethanol, NADP) (EC 1.1.1.1, 1.1.1.184, 1.1.1.2), no gene assigned.
- Phosphate + Glycogen => D-Glucose 1-phosphate in the cytosol. glycogen phosphorylase, no gene assigned.
- ATP + H+ + D-Glucose 1-phosphate => Diphosphate + ADPglucose in the cytosol. glucose-1-phosphate adenylyltransferase (EC 2.7.7.27), no gene assigned.
- ADPglucose => ADP + H+ + Glycogen in the cytosol. glycogen synthase (ADPGlc) (EC 2.4.1.21), no gene assigned.
- Glycogen => branching glycogen in the cytosol. 1,4-alpha-glucan branching enzyme (glycogen -> bglycogen) (EC 2.4.1.18), no gene assigned.
- Phosphate + branching glycogen => D-Glucose 1-phosphate in the cytosol. glycogen phosphorylase (EC 2.4.1.1), no gene assigned.